One subsystem of AGORA2 Enterococcus faecium D344SRF, a genome-scale metabolic model of Enterococcus faecium D344SRF, version 2.01: 8 reactions and 14 genes.

reaction | equation | compartment | EC | gene rule | PMID
2-Hydroxybutyrate:NAD+ Oxidoreductase | 2-Hydroxybutyrate + NAD+ <-> 2-Oxobutanoate + H+ + NADH | cytosol | 1.1.1.27 | E6A31_RS12500 [WP_002287399.1] or EDAG_RS08460 or EDAG_RS15120 or E6A31_RS06465 [WP_002289717.1] | -
2-Oxobutanoate formate lyase | 2-Oxobutanoate + CoA -> Formate + Propanoyl-CoA | cytosol | 2.3.1.54 | EDAG_RS08905 | -
Phosphate acetyltransferase | phosphate + Propanoyl-CoA -> CoA + Propanoyl phosphate | cytosol | 2.3.1.8 | WP_002291445.1 or EDAG_RS20040 | -
Propionate kinase | ADP + Propanoyl phosphate <-> ATP + Propionate | cytosol | 2.7.2.1 | EDAG_RS13885 or E6A31_RS11830 [WP_002286171.1] | -
S 2 Methyl 3 oxopropanoyl CoA pyruvate carboxyltransferase | (S)-methylmalonyl-CoA(5-) + Pyruvate <-> Oxaloacetate + Propanoyl-CoA | cytosol | - | E6A31_RS06345 [WP_002288872.1] or EDAG_RS14505 | -
Malonyl CoA pyruvate carboxytransferase | Malonyl-CoA + Pyruvate <-> Acetyl-CoA + Oxaloacetate | cytosol | - | E6A31_RS06345 [WP_002288872.1] or EDAG_RS14505 | -
ATP:branched-chain-fatty-acid 1-phosphotransferase | ATP + H+ + Isobutyrate, 2-Methylpropanoate <-> 2-Methylpropanoyl phosphate + ADP | cytosol | - | WP_002286872.1 | -
3-Oxopropanoate:NADP+ oxidoreductase (decarboxylating, CoA-acetylating) | CoA + 3-oxopropanoate + NADP+ <-> H+ + Malonyl-CoA + NADPH | cytosol | - | E6A31_RS02070 [WP_002286873.1] or EDAG_RS14915 | -

Subsystem: Propanoate metabolism